Pathway: Folate biosynthesis - Salmonella enterica subsp. enterica serovar Paratyphi A AKU12601
KEGG pathway sek00790
Organism: Salmonella enterica subsp. enterica serovar Paratyphi A AKU12601 (Prokaryotes > Bacteria > Enterobacteria > Salmonella)
Derived from the reference map by orthology, which does not show that the pathway is active here.
Class: Metabolism > Metabolism of cofactors and vitamins

## Tetrahydrofolate biosynthesis, GTP => THF (module M00126, complete in this genome)
1) GTP => Formamidopyrimidine nucleoside triphosphate. GTP + H2O <=> Formamidopyrimidine nucleoside triphosphate (R00428, EC 3.5.4.16). Catalysed by GTP cyclohydrolase IA: SSPA0618.
2) Formamidopyrimidine nucleoside triphosphate => 2,5-Diaminopyrimidine nucleoside triphosphate. Formamidopyrimidine nucleoside triphosphate + H2O <=> 2,5-Diaminopyrimidine nucleoside triphosphate + Formate (R05046, EC 3.5.4.16). Catalysed by GTP cyclohydrolase IA: SSPA0618.
3) 2,5-Diaminopyrimidine nucleoside triphosphate <=> 2,5-Diamino-6-(5'-triphosphoryl-3',4'-trihydroxy-2'-oxopentyl)-amino-4-oxopyrimidine (R05048, EC 3.5.4.16). Catalysed by GTP cyclohydrolase IA: SSPA0618.
4) 2,5-Diamino-6-(5'-triphosphoryl-3',4'-trihydroxy-2'-oxopentyl)-amino-4-oxopyrimidine => 7,8-Dihydroneopterin 3'-triphosphate. 7,8-Dihydroneopterin 3'-triphosphate + H2O <=> 2,5-Diamino-6-(5'-triphosphoryl-3',4'-trihydroxy-2'-oxopentyl)-amino-4-oxopyrimidine (R04639, EC 3.5.4.16). Catalysed by GTP cyclohydrolase IA: SSPA0618.
5) 7,8-Dihydroneopterin 3'-triphosphate => Dihydroneopterin phosphate. 7,8-Dihydroneopterin 3'-triphosphate + H2O <=> Dihydroneopterin phosphate + Diphosphate (R04638, EC 3.6.1.67). Catalysed by dihydroneopterin triphosphate diphosphatase: SSPA0903.
6) Dihydroneopterin phosphate => 7,8-Dihydroneopterin. Reaction R04621. No gene is listed for this step.
7) 7,8-Dihydroneopterin => 6-(Hydroxymethyl)-7,8-dihydropterin. 7,8-Dihydroneopterin <=> Glycolaldehyde + 6-(Hydroxymethyl)-7,8-dihydropterin (R03504, EC 4.1.2.25). Catalysed by 7,8-dihydroneopterin aldolase/epimerase/oxygenase: SSPA2870.
8) 6-(Hydroxymethyl)-7,8-dihydropterin => 6-Hydroxymethyl-7,8-dihydropterin diphosphate. ATP + 6-(Hydroxymethyl)-7,8-dihydropterin <=> AMP + 6-Hydroxymethyl-7,8-dihydropterin diphosphate (R03503, EC 2.7.6.3). Catalysed by 2-amino-4-hydroxy-6-hydroxymethyldihydropteridine diphosphokinase: SSPA0185.
9) From the product of step 7: 6-(Hydroxymethyl)-7,8-dihydropterin => Dihydropteroate. 6-(Hydroxymethyl)-7,8-dihydropterin + 4-Aminobenzoate <=> Dihydropteroate + H2O (R03066, EC 2.5.1.15). Catalysed by dihydropteroate synthase: SSPA2950.
10) From the product of step 8: 6-Hydroxymethyl-7,8-dihydropterin diphosphate => Dihydropteroate. 6-Hydroxymethyl-7,8-dihydropterin diphosphate + 4-Aminobenzoate <=> Diphosphate + Dihydropteroate (R03067, EC 2.5.1.15). Catalysed by dihydropteroate synthase: SSPA2950.
11) Dihydropteroate => Dihydrofolate. ATP + Dihydropteroate + L-Glutamate <=> ADP + Orthophosphate + Dihydrofolate (R02237, EC 6.3.2.12, 6.3.2.17). Catalysed by dihydrofolate synthase / folylpolyglutamate synthase: SSPA0463.
12) Dihydrofolate <=> Tetrahydrofolate. Tetrahydrofolate + NAD+ <=> Dihydrofolate + NADH + H+ (R00936, EC 1.5.1.3). Catalysed by dihydrofolate reductase: SSPA0084. Alternatively: Tetrahydrofolate + NADP+ <=> Dihydrofolate + NADPH + H+ (R00939, EC 1.5.1.3). Catalysed by dihydrofolate reductase: SSPA0084.

## PreQ1 biosynthesis, GTP => 7-Aminomethyl-7-deazaguanine (module M00988, complete in this genome)
1) GTP => Formamidopyrimidine nucleoside triphosphate. Reaction R00428 (SSPA0618), as in step 1 of module M00126.
2) Formamidopyrimidine nucleoside triphosphate => 2,5-Diaminopyrimidine nucleoside triphosphate. Reaction R05046 (SSPA0618), as in step 2 of module M00126.
3) 2,5-Diaminopyrimidine nucleoside triphosphate => 2,5-Diamino-6-(5'-triphosphoryl-3',4'-trihydroxy-2'-oxopentyl)-amino-4-oxopyrimidine. Reaction R05048 (SSPA0618), as in step 3 of module M00126.
4) 2,5-Diamino-6-(5'-triphosphoryl-3',4'-trihydroxy-2'-oxopentyl)-amino-4-oxopyrimidine => 7,8-Dihydroneopterin 3'-triphosphate. Reaction R04639 (SSPA0618), as in step 4 of module M00126.
5) 7,8-Dihydroneopterin 3'-triphosphate => 6-Carboxy-5,6,7,8-tetrahydropterin. 7,8-Dihydroneopterin 3'-triphosphate + H2O <=> 6-Carboxy-5,6,7,8-tetrahydropterin + Acetaldehyde + Triphosphate (R09959, EC 4.1.2.50). Catalysed by 6-pyruvoyltetrahydropterin/6-carboxytetrahydropterin synthase: SSPA2614.
6) 6-Carboxy-5,6,7,8-tetrahydropterin => 7-Carboxy-7-carbaguanine. 6-Carboxy-5,6,7,8-tetrahydropterin <=> 7-Carboxy-7-carbaguanine + Ammonia (R10002, EC 4.3.99.3). Catalysed by 7-carboxy-7-deazaguanine synthase: SSPA2615.
7) 7-Carboxy-7-carbaguanine => 7-Cyano-7-carbaguanine. 2 ATP + Ammonia + 7-Carboxy-7-carbaguanine <=> 2 AMP + 2 Diphosphate + 7-Cyano-7-carbaguanine (R09978, EC 6.3.4.20). Catalysed by 7-cyano-7-deazaguanine synthase: SSPA2109.
8) 7-Cyano-7-carbaguanine => 7-Aminomethyl-7-carbaguanine. 7-Aminomethyl-7-carbaguanine + 2 NADP+ <=> 7-Cyano-7-carbaguanine + 2 NADPH + 2 H+ (R07605, EC 1.7.1.13). Catalysed by 7-cyano-7-deazaguanine reductase: SSPA2637.

## Further reactions
* GTP => 2,5-Diamino-6-(5-phospho-D-ribosylamino)pyrimidin-4(3H)-one. GTP + 4 H2O <=> Formate + 2,5-Diamino-6-(5-phospho-D-ribosylamino)pyrimidin-4(3H)-one + 2 Orthophosphate (R00425, EC 3.5.4.25). Catalysed by GTP cyclohydrolase II: SSPA1084.
* 7,8-Dihydroneopterin 3'-triphosphate => 6-Pyruvoyltetrahydropterin. 7,8-Dihydroneopterin 3'-triphosphate <=> 6-Pyruvoyltetrahydropterin + Triphosphate (R04286, EC 4.2.3.12). Catalysed by 6-pyruvoyltetrahydropterin/6-carboxytetrahydropterin synthase: SSPA2614.
* GTP => (8S)-3',8-Cyclo-7,8-dihydroguanosine 5'-triphosphate. GTP + S-Adenosyl-L-methionine + Reduced acceptor <=> (8S)-3',8-Cyclo-7,8-dihydroguanosine 5'-triphosphate + 5'-Deoxyadenosine + L-Methionine + Acceptor (R09394, EC 4.1.99.22). Catalysed by GTP 3',8-cyclase: SSPA1819.
* (8S)-3',8-Cyclo-7,8-dihydroguanosine 5'-triphosphate => Precursor Z. (8S)-3',8-Cyclo-7,8-dihydroguanosine 5'-triphosphate + H2O <=> Precursor Z + Diphosphate (R11372, EC 4.6.1.17). Catalysed by cyclic pyranopterin monophosphate synthase: SSPA1817.
* 7,8-Dihydroneopterin => 7,8-Dihydroxanthopterin. 7,8-Dihydroneopterin + Oxygen <=> 7,8-Dihydroxanthopterin + Formate + Glycolaldehyde (R11037, EC 1.13.11.81). Catalysed by 7,8-dihydroneopterin aldolase/epimerase/oxygenase: SSPA2870.
* 7,8-Dihydroneopterin <=> 7,8-Dihydromonapterin (R11073, EC 5.1.99.8). Catalysed by 7,8-dihydroneopterin aldolase/epimerase/oxygenase: SSPA2870.
* Dihydrofolate <=> Folate. Dihydrofolate + NAD+ <=> Folate + NADH + H+ (R02235, EC 1.5.1.3). Catalysed by dihydrofolate reductase: SSPA0084.
* Folate => Tetrahydrofolate. Tetrahydrofolate + 2 NAD+ <=> Folate + 2 NADH + 2 H+ (R00937, EC 1.5.1.3). Catalysed by dihydrofolate reductase: SSPA0084.
* Tetrahydrofolate <=> THF-L-glutamate. ATP + Tetrahydrofolate + L-Glutamate <=> ADP + Orthophosphate + THF-L-glutamate (R00942, EC 6.3.2.17). Catalysed by dihydrofolate synthase / folylpolyglutamate synthase: SSPA0463.
* Folate => Tetrahydrofolate. Tetrahydrofolate + 2 NADP+ <=> Folate + 2 NADPH + 2 H+ (R00940, EC 1.5.1.3). Catalysed by dihydrofolate reductase: SSPA0084.
* Dihydrofolate <=> Folate. Dihydrofolate + NADP+ <=> Folate + NADPH + H+ (R02236, EC 1.5.1.3). Catalysed by dihydrofolate reductase: SSPA0084.
* 7,8-Dihydrobiopterin => Tetrahydrobiopterin. Tetrahydrobiopterin + NADP+ <=> 7,8-Dihydrobiopterin + NADPH + H+ (R11765, EC 1.5.1.3). Catalysed by dihydrofolate reductase: SSPA0084.
* Chorismate => 4-Amino-4-deoxychorismate. Chorismate + L-Glutamine <=> 4-Amino-4-deoxychorismate + L-Glutamate (R01716, EC 2.6.1.85). Catalysed by para-aminobenzoate synthetase component II: SSPA3113; para-aminobenzoate synthetase component I: SSPA0979.
* 4-Amino-4-deoxychorismate => 4-Aminobenzoate. 4-Amino-4-deoxychorismate <=> 4-Aminobenzoate + Pyruvate (R05553, EC 4.1.3.38). Catalysed by 4-amino-4-deoxychorismate lyase: SSPA1537.
* THF-polyglutamate <=> THF-polyglutamate. ATP + THF-polyglutamate(n) + L-Glutamate <=> ADP + Orthophosphate + THF-polyglutamate(n+1) (R04241, EC 6.3.2.17). Catalysed by dihydrofolate synthase / folylpolyglutamate synthase: SSPA0463.

## Compounds on the reference map, across all species
GTP; Tetrahydrofolate; 5-Phospho-alpha-D-ribose 1-diphosphate; 4-Hydroxybenzoate; Chorismate; Glycolaldehyde; Dihydrobiopterin; Tetrahydrobiopterin; Dihydrofolate; Folate; 4-Aminobenzoate; Sepiapterin; Dihydropteroate; 5,6,7,8-Tetrahydromethanopterin; 6-(Hydroxymethyl)-7,8-dihydropterin; 2,5-Diamino-6-(5-phospho-D-ribosylamino)pyrimidin-4(3H)-one; Pyrimidodiazepine; 7,8-Dihydrobiopterin; THF-polyglutamate; 6-Pyruvoyltetrahydropterin; 6-Lactoyl-5,6,7,8-tetrahydropterin; 6-Hydroxymethyl-7,8-dihydropterin diphosphate; 7,8-Dihydroneopterin; 7,8-Dihydroneopterin 3'-triphosphate; Formamidopyrimidine nucleoside triphosphate; 2,5-Diaminopyrimidine nucleoside triphosphate; Molybdopterin; Dihydroneopterin phosphate; Neopterin; 7,8-Dihydromethanopterin; 2,5-Diamino-6-(5'-triphosphoryl-3',4'-trihydroxy-2'-oxopentyl)-amino-4-oxopyrimidine; Biopterin; THF-L-glutamate; 4-Amino-4-deoxychorismate; 4a-Hydroxytetrahydrobiopterin; 7-Cyano-7-carbaguanine; 7-Aminomethyl-7-carbaguanine; Molybdoenzyme molybdenum cofactor; Precursor Z; Tetrahydrosarcinapterin; Adenylated molybdopterin; Guanylyl molybdenum cofactor; 6-Carboxy-5,6,7,8-tetrahydropterin; 7-Carboxy-7-carbaguanine; L-threo-Tetrahydrobiopterin; 4-(beta-D-Ribofuranosyl)aniline 5'-phosphate; N-[(7,8-Dihydropterin-6-yl)methyl]-4-(beta-D-ribofuranosyl)aniline 5'-phosphate; 7,8-Dihydroneopterin 2'-phosphate; 7,8-Dihydroneopterin 2',3'-cyclic phosphate; 5,6,7,8-Tetrahydromonapterin; 7,8-Dihydromonapterin; 7,8-Dihydroxanthopterin; 7,8-Dihydromonapterin 3'-triphosphate; 4-(beta-D-Ribofuranosyl)phenol 5'-phosphate; (8S)-3',8-Cyclo-7,8-dihydroguanosine 5'-triphosphate; Cytidylyl molybdenum cofactor; Thio-molybdenum cofactor; 6-(1'-Hydroxy-2'-oxopropyl)-tetrahydropterin

## Modules complete in this genome
* Tetrahydrofolate biosynthesis, GTP => THF (M00126)
* Molybdenum cofactor biosynthesis, GTP => molybdenum cofactor (M00880)
* PreQ1 biosynthesis, GTP => 7-Aminomethyl-7-deazaguanine (M00988)

## Related pathways
* Purine metabolism; Benzoate degradation; Phenylalanine, tyrosine and tryptophan biosynthesis; One carbon pool by folate; Methane metabolism
